One subsystem of AGORA2 Acinetobacter baumannii Naval 18, a genome-scale metabolic model of Acinetobacter baumannii Naval 18, version 2.01: 5 reactions and 11 genes.

- 4-Aminobutanal + H2O + NAD+ => 4-Aminobutanoate + 2 H+ + NADH in the cytosol. Aminobutyraldehyde Dehydrogenase (EC 1.2.1.-, 1.2.1.19, 1.2.1.3), encoded by (Acinetobacter_baumannii_Naval_18__.RAST.CDS.420 or Acinetobacter_baumannii_Naval_18__.RAST.CDS.4164 or Acinetobacter_baumannii_Naval_18__.RAST.CDS.2880 or Acinetobacter_baumannii_Naval_18__.RAST.CDS.652 or Acinetobacter_baumannii_Naval_18__.RAST.CDS.3669 or Acinetobacter_baumannii_Naval_18__.RAST.CDS.624 or Acinetobacter_baumannii_Naval_18__.RAST.CDS.1997 or Acinetobacter_baumannii_Naval_18__.RAST.CDS.2389) or Acinetobacter_baumannii_Naval_18__.RAST.CDS.647.
- 4-Aminobutanal + H2O + NADP+ <=> 4-Aminobutanoate + 2 H+ + NADPH in the cytosol. 4-Aminobutyraldehyde:nad[c]+ oxidoreductase (EC 1.2.1.3), encoded by Acinetobacter_baumannii_Naval_18__.RAST.CDS.4164 or Acinetobacter_baumannii_Naval_18__.RAST.CDS.2880 or Acinetobacter_baumannii_Naval_18__.RAST.CDS.420 or Acinetobacter_baumannii_Naval_18__.RAST.CDS.652 or Acinetobacter_baumannii_Naval_18__.RAST.CDS.624 or Acinetobacter_baumannii_Naval_18__.RAST.CDS.3669 or Acinetobacter_baumannii_Naval_18__.RAST.CDS.2389 or Acinetobacter_baumannii_Naval_18__.RAST.CDS.1997.
- L-aspartate + H+ => beta-alanine + CO2 in the cytosol. Aspartate 1-Decarboxylase (EC 4.1.1.11, 4.1.1.15), encoded by 903897.3.3356.peg.
- beta-alanine + Pyruvate <=> L-alanine + 3-oxopropanoate in the cytosol. B-alanine-pyruvate aminotransferase (EC 2.6.1.18), encoded by Acinetobacter_baumannii_Naval_18__.RAST.CDS.2544.
- beta-Aminopropion aldehyde + H2O + NAD+ => beta-alanine + 2 H+ + NADH in the cytosol. Beta-Aminopropion Aldehyde:NAD+ Oxidoreductase, encoded by Acinetobacter_baumannii_Naval_18__.RAST.CDS.3669 or Acinetobacter_baumannii_Naval_18__.RAST.CDS.624 or Acinetobacter_baumannii_Naval_18__.RAST.CDS.1997 or Acinetobacter_baumannii_Naval_18__.RAST.CDS.2389 or Acinetobacter_baumannii_Naval_18__.RAST.CDS.420 or Acinetobacter_baumannii_Naval_18__.RAST.CDS.2880 or Acinetobacter_baumannii_Naval_18__.RAST.CDS.4164 or Acinetobacter_baumannii_Naval_18__.RAST.CDS.652.

Subsystem: Beta-alanine metabolism